Achromobacter xylosoxidans GCA_001275875.1 (cristalzucsd/Achromobacter_xylosoxidans): Threonine and Lysine Metabolism
Organism: Achromobacter xylosoxidans
19 reactions and 23 genes.
The model file names no subsystems; reactions are grouped by the subsystem or pathway that their identifiers have in BiGG, VMH, KEGG or MetaCyc, so a group may be only a fragment of its pathway.

1. Succinyl-diaminopimelate desuccinylase (SDPDS), EC 3.5.1.18
   N-Succinyl-LL-2,6-diaminoheptanedioate + H2O => LL-2,6-Diaminoheptanedioate + Succinate  (cytoplasm)
   Genes: G_KOQ38425__46__1

2. Diaminopimelate epimerase (DAPE), EC 5.1.1.7
   LL-2,6-Diaminoheptanedioate <=> Meso-2,6-Diaminoheptanedioate  (cytoplasm)
   Genes: G_KOQ47177__46__1

3. Diaminopimelate decarboxylase (DAPDC), EC 4.1.1.20
   H+ + Meso-2,6-Diaminoheptanedioate => L-Lysine + CO2  (cytoplasm)
   Genes: G_KOQ41552__46__1 or G_KOQ46049__46__1

4. Lysine decarboxylase (LYSDC), EC 4.1.1.18
   H+ + L-Lysine => 1,5-Diaminopentane + CO2  (cytoplasm)
   Genes: G_KOQ43751__46__1

5. Lysine 2,3-aminomutase (LYSAM), EC 5.4.3.2
   L-Lysine <=> (3S)-3,6-Diaminohexanoate  (cytoplasm)
   Genes: G_KOQ39541__46__1

6. Homoserine kinase (HSK), EC 2.7.1.39
   L-Homoserine + ATP => H+ + ADP + O-Phospho-L-homoserine  (cytoplasm)
   Genes: G_KOQ38675__46__1

7. Threonine synthase (THRS), EC 4.2.3.1
   H2O + O-Phospho-L-homoserine => L-Threonine + Phosphate  (cytoplasm)
   Genes: G_KOQ43513__46__1

8. Threonine aldolase (THRA), EC 4.1.2.5, 4.1.2.48
   L-Threonine => Glycine + Acetaldehyde  (cytoplasm)
   Genes: G_KOQ46402__46__1 or G_KOQ46752__46__1 or G_KOQ42120__46__1

9. Aspartate kinase (ASPK), EC 2.7.2.4
   L-Aspartate + ATP <=> ADP + 4-Phospho-L-aspartate  (cytoplasm)
   Genes: G_KOQ44303__46__1

10. Aspartate-semialdehyde dehydrogenase (ASAD), EC 1.2.1.11
   L-Aspartate 4-semialdehyde + Phosphate + NADP+ <=> H+ + NADPH + 4-Phospho-L-aspartate  (cytoplasm)
   Genes: G_KOQ36160__46__1

11. Homoserine dehydrogenase (NADPH) (HSDy), EC 1.1.1.3
   L-Homoserine + NADP+ <=> H+ + L-Aspartate 4-semialdehyde + NADPH  (cytoplasm)
   Genes: G_KOQ43517__46__1 or G_KOQ39303__46__1

12. Dihydrodipicolinate synthase (DHDPS)
   L-Aspartate 4-semialdehyde + Pyruvate => H+ + 2 H2O + 2,3-Dihydrodipicolinate  (cytoplasm)
   Genes: G_KOQ43857__46__1

13. Dihydrodipicolinate reductase (NADPH) (DHDPRy), EC 1.3.1.26
   H+ + NADPH + 2,3-Dihydrodipicolinate => NADP+ + 2,3,4,5-Tetrahydrodipicolinate  (cytoplasm)
   Genes: G_KOQ41949__46__1

14. Tetrahydrodipicolinate succinylase (THDPS), EC 2.3.1.117
   H2O + 2,3,4,5-Tetrahydrodipicolinate + Succinyl-CoA => N-Succinyl-2-L-amino-6-oxoheptanedioate + CoA  (cytoplasm)
   Genes: G_KOQ46756__46__1 or G_KOQ38420__46__1

15. Succinyldiaminopimelate transaminase (SDPTA), EC 2.6.1.17
   2-Oxoglutarate + N-Succinyl-LL-2,6-diaminoheptanedioate <=> L-Glutamate + N-Succinyl-2-L-amino-6-oxoheptanedioate  (cytoplasm)
   Genes: G_KOQ38419__46__1

16. L-allo-Threonine Aldolase (THRA2)
   L-Allo-threonine => Glycine + Acetaldehyde  (cytoplasm)
   Genes: G_KOQ44005__46__1 or G_KOQ42120__46__1

17. L-allo-threonine dehydrogenase (ATHRDHr), EC 1.1.1.381
   NADP+ + L-Allo-threonine <=> H+ + L-2-Amino-3-oxobutanoate + NADPH  (cytoplasm)
   Genes: G_KOQ46754__46__1

18. L-2-amino-3-oxobutanoate decarboxylation (spontaneous) (AOBUTDs), EC 1.1.1.381
   H+ + L-2-Amino-3-oxobutanoate => Aminoacetone + CO2  (cytoplasm)
   Genes: none (spontaneous)

19. Aminopropanol dehydrogenase reversible (APPLDHr), EC 2.3.1.37, 1.1.1.75
   H+ + Aminoacetone + NADH <=> NAD+ + 1-Aminopropan-2-ol  (cytoplasm)
   Genes: G_KOQ44989__46__1

Genes: G_KOQ38425__46__1, G_KOQ47177__46__1, G_KOQ38675__46__1, G_KOQ43513__46__1, G_KOQ43857__46__1, G_KOQ44303__46__1, G_KOQ36160__46__1, G_KOQ41552__46__1, G_KOQ46049__46__1, G_KOQ43517__46__1, G_KOQ39303__46__1, G_KOQ43751__46__1, G_KOQ46756__46__1, G_KOQ38420__46__1, G_KOQ44005__46__1, G_KOQ42120__46__1, G_KOQ46402__46__1, G_KOQ46752__46__1, G_KOQ44989__46__1, G_KOQ38419__46__1, G_KOQ41949__46__1, G_KOQ46754__46__1, G_KOQ39541__46__1